2702.499 (emmamglass/bacterialvaginosis_interactions): Phenylalanine metabolism
Organism: Gardnerella vaginalis
6 reactions and 8 genes.
The model file names no subsystems; reactions are grouped by the subsystem or pathway that their identifiers have in BiGG, VMH, KEGG or MetaCyc, so a group may be only a fragment of its pathway.
Gene identifiers with a prefix, such as bpsl:WS57_11065, appear to be sequence matches in KEGG and can belong to other species.

1. N-Benzoylglycine amidohydrolase, EC 3.5.1.32
   Hippurate + H2O ⇌ Glycine + Benzoate  (cytosol)
   Genes: bpsl:WS57_11065

2. Acetaldehyde Dehydrogenase (Acetylating), EC 1.2.1.10
   Acetaldehyde + NAD + CoA ⇌ NADH + Acetyl-CoA + H+  (cytosol)
   Genes: gvh:HMPREF9231_0240

3. 2-phenylacetamide amidohydrolase, EC 3.5.1.4
   2-Phenylacetamide + H2O + H+ ⇌ NH3 + PACT  (cytosol)
   Genes: lagg:B0E33_10030

4. Phenylacetate-Coa Ligase, EC 6.2.1.30
   PACT + ATP + CoA → Phenylacetyl-CoA + PPi + AMP + 2 H+  (cytosol)
   Genes: dwd:DSCW_47150 or dba:Dbac_1405

5. Phenylalanine Transaminase, EC 2.6.1.1, 2.6.1.5, 2.6.1.57
   L-Glutamate + Phenylpyruvate ⇌ 2-Oxoglutarate + L-Phenylalanine  (cytosol)
   Genes: gvg:HMPREF0421_20325 or gvh:HMPREF9231_0222

6. Phenylpyruvate keto-enol-isomerase, EC 5.3.2.1
   Phenylpyruvate ⇌ enol-Phenylpyruvate  (cytosol)
   Genes: sye:Syncc9902_1470

Genes: dwd:DSCW_47150, dba:Dbac_1405, bpsl:WS57_11065, gvh:HMPREF9231_0240, lagg:B0E33_10030, gvg:HMPREF0421_20325, gvh:HMPREF9231_0222, sye:Syncc9902_1470